UDP-N-acetyl-D-glucosamine biosynthesis II in Klebsiella variicola
Subsystem of Klebsiella_variicola_Metacyc (JunGeng/Microbiota-D3), a genome-scale metabolic model of Klebsiella variicola. It holds 4 reactions and 7 genes.

1. glucokinase;alpha-D-glucopyranose 6-kinase;ATP:D-glucose 6-phosphotransferase;hexokinase (GLUCOKIN-RXN), EC 2.7.1.1, 2.7.1.2
   ATP + D-Glucose -> ADP + D-glucose-6-phosphate + H+  (system)
   Genes: WP_012540954.1 or WP_022064638.1 or WP_032691385.1 or WP_040973920.1

2. phosphohexose isomerase;phosphoglucose isomerase;glucose-6-phosphate isomerase;Glucose-6-phosphate isomerase;glucose 6-phosphate isomerase (PGLUCISOM-RXN), EC 5.3.1.9
   D-glucose-6-phosphate <-> beta-D-fructofuranose 6-phosphate  (system)
   Genes: WP_008807317.1

3. glutamine:fructose-6-phosphate amidotransferase;D-glucosamine-6-phosphate synthase;glutaminemdashfructose-6-phosphate transaminase;glucosamine:fructose-6-phosphate aminotransferase;L-glutaminemdashD-fructose-6-phosphate aminotransferase;glucosamine-fructose-6-phosphate aminotransferase (L-GLN-FRUCT-6-P-AMINOTRANS-RXN), EC 2.6.1.16
   beta-D-fructofuranose 6-phosphate + L-glutamine <-> D-Glucosamine phosphate + L-glutamate  (system)
   Genes: WP_008806727.1

4. UDP-N-acetylglucosamine pyrophosphorylase;N-acetylglucosamine-1-phosphate uridylyltransferase;N-acetylglucosamine-1-phosphate uridyltransferase;UDP-N-acetylglucosamine diphosphorylase (NAG1P-URIDYLTRANS-RXN), EC 2.7.7.23
   N-acetyl-alpha-D-glucosamine 1-phosphate + H+ + UTP -> diphosphate + UDP-N-acetyl-alpha-D-glucosamine  (system)
   Genes: WP_040969925.1